Cardiolipin Biosynthesis CL(a-13:0/18:2(9Z,11Z)/i-16:0/i-19:0) (SMP0043514, PW044418)

Organism: Homo sapiens
Category: Disease

Description
Cardiolipin (CL) is an important component of the inner mitochondrial membrane where it constitutes about 20% of the total lipid composition. It is essential for the optimal function of numerous enzymes that are involved in mitochondrial energy metabolism. (Wikipedia) Cardiolipin biosynthesis occurs mainly in the mitochondria, but there also exists an alternative synthesis route for CDP-diacylglycerol that takes place in the endoplasmic reticulum. This second route may supplement this pathway. All membrane-localized enzymes are coloured dark green in the image. First, dihydroxyacetone phosphate (or glycerone phosphate) from glycolysis is used by the cytosolic enzyme glycerol-3-phosphate dehydrogenase [NAD(+)] to synthesize sn-glycerol 3-phosphate. Second, the mitochondrial outer membrane enzyme glycerol-3-phosphate acyltransferase esterifies an acyl-group to the sn-1 position of sn-glycerol 3-phosphate to form 1-acyl-sn-glycerol 3-phosphate (lysophosphatidic acid or LPA). Third, the enzyme 1-acyl-sn-glycerol-3-phosphate acyltransferase converts LPA into phosphatidic acid (PA or 1,2-diacyl-sn-glycerol 3-phosphate) by esterifying an acyl-group to the sn-2 position of the glycerol backbone. PA is then transferred to the inner mitochondrial membrane to continue cardiolipin synthesis. Fourth, magnesium-dependent phosphatidate cytidylyltransferase catalyzes the conversion of PA into CDP-diacylglycerol. Fifth, CDP-diacylglycerol--glycerol-3-phosphate 3-phosphatidyltransferase synthesizes phosphatidylglycerophosphate (PGP). Sixth, phosphatidylglycerophosphatase and protein-tyrosine phosphatase dephosphorylates PGP to form phosphatidylglycerol (PG). Last, cardiolipin synthase catalyzes the synthesis of cardiolipin by transferring a phosphatidyl group from a second CDP-diacylglycerol to PG. It requires a divalent metal cation cofactor. Newly synthesized cardiolipins undergo remodeling, a process carried out by the enzyme tafazzin. A mutated tafazzin gene disrupts this post-synthetic remodeling and causes Barth syndrome (BTHS), an X-linked human disease (PMID: 16973164). BTHS patients seem to lack acyl specificity and consequently, many potential cardiolipin species can exist (PMID: 16226238).

Steps
1. NADH + Dihydroxyacetone phosphate + Hydrogen Ion => NAD + Glycerol 3-phosphate; catalysed by Glycerol-3-phosphate dehydrogenase [NAD(+)], cytoplasmic (GPD1)
2. Anteisotridecanoyl-CoA + Glycerol 3-phosphate => Coenzyme A + LPA(a-13:0/0:0); catalysed by Glycerol-3-phosphate acyltransferase 1, mitochondrial (GPAM)
3. LPA(a-13:0/0:0) + (9Z,11Z)-Octadecadienoyl-CoA => Coenzyme A + PA(a-13:0/18:2(9Z,11Z)); catalysed by 1-acyl-sn-glycerol-3-phosphate acyltransferase epsilon (AGPAT5)
4. Cytidine triphosphate + PA(a-13:0/18:2(9Z,11Z)) => CDP-DG(a-13:0/18:2(9Z,11Z)) + Pyrophosphate; catalysed by Phosphatidate cytidylyltransferase 2 (CDS2); EC 2.7.7.41
5. CDP-DG(a-13:0/18:2(9Z,11Z)) + Glycerol 3-phosphate => Cytidine monophosphate + PGP(a-13:0/18:2(9Z,11Z)); catalysed by CDP-diacylglycerol--glycerol-3-phosphate 3-phosphatidyltransferase, mitochondrial (PGS1); EC 2.7.8.5
6. Water + PGP(a-13:0/18:2(9Z,11Z)) => PG(a-13:0/18:2(9Z,11Z)) + Phosphate; catalysed by Phosphatidylglycerophosphatase and protein-tyrosine phosphatase 1 (PTPMT1)
7. PG(a-13:0/18:2(9Z,11Z)) + CDP-DG(i-16:0/i-19:0) => Cytidine monophosphate + CL(a-13:0/18:2(9Z,11Z)/i-16:0/i-19:0); catalysed by Cardiolipin synthase (CRLS1)

Linked pathways
Glycolysis via Dihydroxyacetone phosphate

Proteins
Phosphatidate cytidylyltransferase 2 (CDS2, O95674); Cardiolipin synthase (CRLS1, Q9UJA2); CDP-diacylglycerol--glycerol-3-phosphate 3-phosphatidyltransferase, mitochondrial (PGS1, Q32NB8); Glycerol-3-phosphate acyltransferase 1, mitochondrial (GPAM, Q9HCL2); Glycerol-3-phosphate dehydrogenase [NAD(+)], cytoplasmic (GPD1, P21695); Phosphatidylglycerophosphatase and protein-tyrosine phosphatase 1 (PTPMT1, Q8WUK0); 1-acyl-sn-glycerol-3-phosphate acyltransferase epsilon (AGPAT5, Q9NUQ2)

Metabolites
(9Z,11Z)-Octadecadienoyl-CoA; Anteisotridecanoyl-CoA; CDP-DG(a-13:0/18:2(9Z,11Z)); CDP-DG(i-16:0/i-19:0); CL(a-13:0/18:2(9Z,11Z)/i-16:0/i-19:0); Coenzyme A; Cytidine monophosphate; Cytidine triphosphate; Dihydroxyacetone phosphate; Glycerol 3-phosphate; Hydrogen Ion; LPA(a-13:0/0:0); NAD; NADH; PA(a-13:0/18:2(9Z,11Z)); PG(a-13:0/18:2(9Z,11Z)); PGP(a-13:0/18:2(9Z,11Z)); Phosphate; Pyrophosphate; Water

References
PMID 16678169, PMID 21173190, PMID 22409430, PMID 18238778, PMID 16460752, PMID 24549054, PMID 7772607, PMID 14702039, PMID 17974005